Path2Models BMID000000142264: alpha-Linolenic acid metabolism
Organism: Helicobacter pylori 2018
2 reactions and 1 gene.
The model assigns no subsystems; reactions are grouped by the KEGG pathway of their KEGG reaction, so a group may be only a fragment of its pathway. Arrows are two-way because the pipeline did not curate directions.

- alpha-linolenate + 1-acylglycerophosphocholine ⇌ a 1,2-diacyl-sn-glycero-3-phosphocholine + H2O in the intracellular. R07859 (EC 3.1.1.4), encoded by hp2018_0480.
- 2-acylglycerophosphocholine + alpha-linolenate ⇌ a 1,2-diacyl-sn-glycero-3-phosphocholine + H2O in the intracellular. R07860 (EC 3.1.1.32), encoded by hp2018_0480.